Fructose and mannose metabolism in Candidatus Gastranaerophilales bacterium HUM_12
Subsystem of 1916225.0 (lanl/friendlyNets), a genome-scale metabolic model of Candidatus Gastranaerophilales bacterium HUM_12. It holds 4 reactions and 3 genes.
The model file names no subsystems; reactions are grouped by the subsystem or pathway that their identifiers have in BiGG, VMH, KEGG or MetaCyc, so a group may be only a fragment of its pathway.

1. GTP:alpha-D-mannose-1-phosphate guanylyltransferase (rxn00641_c0), EC 2.7.7.13
   GTP + D-Mannose1-phosphate => GDP-mannose + PPi  (cytosol)
   Genes: DAB02679.1 or DAB03037.1

2. D-Fructose 1-phosphate D-glyceraldehyde-3-phosphate-lyase (rxn01870_c0), EC 4.1.2.13
   D-fructose-1-phosphate <=> D-Glyceraldehyde + Glycerone-phosphate  (cytosol)
   Genes: DAB04338.1

3. GDP:D-mannose-1-phosphate guanylyltransferase (rxn00640_c0), EC 2.7.7.22
   GDP + D-Mannose1-phosphate => Phosphate + GDP-mannose  (cytosol)
   Genes: DAB02679.1 or DAB03037.1

4. D-mannose-6-phosphate aldose-ketose-isomerase (rxn15270_c0), EC 5.3.1.8
   D-mannose-6-phosphate => 6-O-phosphonato-beta-D-fructofuranose  (cytosol)